One subsystem of MegaModel for ASV00839;seqs=17688;samples=366 from 1 members (ModelSEED/MicrobiomeNotebooks), a genome-scale metabolic model of an organism or community that the file does not name: 19 reactions and 6 genes.
The model file names no subsystems; reactions are grouped by the subsystem or pathway that their identifiers have in BiGG, VMH, KEGG or MetaCyc, so a group may be only a fragment of its pathway.

- N-Acetyl-beta-D-mannosaminyl-1,4-N-acetyl-D- glucosaminyldiphosphoundecaprenol + 45 CDPglycerol <=> 45 CMP + 45 H+ + Prenol-45n teichoic acid in the cytosol. CDP-glycerol polyglycerophosphate glycerophosphotransferase, no gene assigned. MetaNetX MNXR28650.
- Prenol-45n teichoic acid + 45 D-alanine + 45 ATP => Prenol-45n teichoic acid-alanine substituted + 45 AMP + 45 H2O + 45 Diphosphate in the cytosol. D-alanine-polyphosphoribitol ligase, no gene assigned. MetaNetX MNXR28649.
- Peptidoglycan polymer (n-1 subunits) + Prenol-45n teichoic acid-alanine substituted <=> glycerol teichoic acid (n=45), linked, D-ala substituted + Undecaprenyl phosphate in the cytosol. Teichoic acid D-alanine substituted export, encoded by C811_RS04905 and C811_RS04900. MetaNetX MNXR28654.
- Peptidoglycan polymer (n-1 subunits) + Prenol-45n teichoic acid-glucose substituted <=> glycerol teichoic acid (n=45), linked, glucose substituted + Undecaprenyl phosphate in the cytosol. Teichoic acid glucose substituted export, encoded by C811_RS04900 and C811_RS04905. MetaNetX MNXR28653.
- Peptidoglycan polymer (n-1 subunits) + Prenol-45n teichoic acid <=> glycerol teichoic acid (n=45), linked, unsubstituted + Undecaprenyl phosphate in the cytosol. Teichoic acid unsubstituted export, encoded by C811_RS04905 and C811_RS04900. MetaNetX MNXR28652.
- Prenol-45n teichoic acid + 45 UDPglucose <=> Prenol-45n teichoic acid-glucose substituted + 45 H+ + 45 UDP in the cytosol. Polyglycerol-phosphate alpha-glucosyltransferase, no gene assigned. MetaNetX MNXR80491.
- Glycerol 3-phosphate + fa6coa,Iso-C16:0 CoA Isohexadecanoyl-CoA <=> 1-hexadecanoyl-sn-glycerol 3-phosphate + CoA in the cytosol. Hexadecanoyl(palmitoyl)-glycerol-3-phosphate O-acyltransferase, encoded by C811_RS05795 and C811_RS05695. MetaNetX MNXR80496.
- Peptidoglycan polymer (n-1 subunits) + H+ + Undecaprenyl-diphospho-N-acetylmuramoyl-(N-acetylglucosamine)-L-ala-D-glu-meso-2,6-diaminopimeloyl-D-ala-D-ala => Peptidoglycan polymer (n subunits) + Undecaprenyl diphosphate + CO2 in the cytosol. Peptidoglycan subunit synthesis, encoded by C811_RS14480. MetaNetX MNXR67415.
- Glycerol 3-phosphate + Tetradecanoyl-CoA (n-C14:0CoA) <=> 1-tetradecanoyl-sn-glycerol 3-phosphate + CoA in the cytosol. Tetradecanoyl-CoA(myristoyl)-glycerol-3-phosphate O-acyltransferase, encoded by C811_RS05795 and C811_RS05695. MetaNetX MNXR28660.
- 30 UDP-N-acetyl-D-galactosamine(2-) + H2O + 30 UDPglucose <=> minor teichoic acid (acetylgalactosamine glucose phosphate, n=30) + 30 UDP + 30 UMP in the cytosol. Minor teichoic acid synthesis (n=30), no gene assigned. MetaNetX MNXR84311.
- Myristoyllipoteichoic acid (n=24), linked, unsubstituted + 24 UDP-N-acetyl-alpha-D-glucosamine(2-) <=> Myristoyllipoteichoic acid (n=24), linked, N-acetyl-D-glucosamine + 24 H+ + 24 UDP in the cytosol. myristoyl-lipoteichoic acid synthesis (n=24), linked, N-acetylglucosamine substituted (EC 2.7.8.-), encoded by C811_RS04895. MetaNetX MNXR67455.
- Palmitoyllipoteichoic acid (n=24), linked, unsubstituted + 24 UDP-N-acetyl-alpha-D-glucosamine(2-) <=> Palmitoyllipoteichoic acid (n=24), linked, N-acetyl-D-glucosamine + 24 H+ + 24 UDP in the cytosol. palmitoyl-lipoteichoic acid synthesis (n=24), linked, N-acetylglucosamine substituted (EC 2.7.8.-), encoded by C811_RS04895. MetaNetX MNXR67454.
- Stearoyllipoteichoic acid (n=24), linked, unsubstituted + 24 UDP-N-acetyl-alpha-D-glucosamine(2-) <=> Stearoyllipoteichoic acid (n=24), linked, N-acetyl-D-glucosamine + 24 H+ + 24 UDP in the cytosol. stearoyl-lipoteichoic acid synthesis (n=24), linked, N-acetylglucosamine substituted (EC 2.7.8.-), encoded by C811_RS04895. MetaNetX MNXR67456.
- Anteisopentadecanoyllipoteichoic acid (n=24), linked, unsubstituted + 24 UDP-N-acetyl-alpha-D-glucosamine(2-) <=> Anteisopentadecanoyllipoteichoic acid (n=24), linked, N-acetyl-D-glucosamine + 24 H+ + 24 UDP in the cytosol. anteisopentadecanoyl-lipoteichoic acid synthesis (n=24), linked, N-acetylglucosamine substituted (EC 2.7.8.-), encoded by C811_RS04895. MetaNetX MNXR67461.
- Anteisoheptadecanoyllipoteichoic acid (n=24), linked, unsubstituted + 24 UDP-N-acetyl-alpha-D-glucosamine(2-) <=> Anteisoheptadecanoyllipoteichoic acid (n=24), linked, N-acetyl-D-glucosamine + 24 H+ + 24 UDP in the cytosol. anteisoheptadecanoyl-lipoteichoic acid synthesis (n=24), linked, N-acetylglucosamine substituted (EC 2.7.8.-), encoded by C811_RS04895. MetaNetX MNXR67458.
- Isotetradecanoyllipoteichoic acid (n=24), linked, unsubstituted + 24 UDP-N-acetyl-alpha-D-glucosamine(2-) <=> Isotetradecanoyllipoteichoic acid (n=24), linked, N-acetyl-D-glucosamine + 24 H+ + 24 UDP in the cytosol. isotetradecanoyl-lipoteichoic acid synthesis (n=24), linked, N-acetylglucosamine substituted (EC 2.7.8.-), encoded by C811_RS04895. MetaNetX MNXR67459.
- Isopentadecanoyllipoteichoic acid (n=24), linked, unsubstituted + 24 UDP-N-acetyl-alpha-D-glucosamine(2-) <=> Isopentadecanoyllipoteichoic acid (n=24), linked, N-acetyl-D-glucosamine + 24 H+ + 24 UDP in the cytosol. isopentadecanoyl-lipoteichoic acid synthesis (n=24), linked, N-acetylglucosamine substituted (EC 2.7.8.-), encoded by C811_RS04895. MetaNetX MNXR67460.
- Isohexadecanoyllipoteichoic acid (n=24), linked, unsubstituted + 24 UDP-N-acetyl-alpha-D-glucosamine(2-) <=> Isohexadecanoyllipoteichoic acid (n=24), linked, N-acetyl-D-glucosamine + 24 H+ + 24 UDP in the cytosol. isohexadecanoyl-lipoteichoic acid synthesis (n=24), linked, N-acetylglucosamine substituted (EC 2.7.8.-), encoded by C811_RS04895. MetaNetX MNXR67462.
- Isoheptadecanoyllipoteichoic acid (n=24), linked, unsubstituted + 24 UDP-N-acetyl-alpha-D-glucosamine(2-) <=> Isoheptadecanoyllipoteichoic acid (n=24), linked, N-acetyl-D-glucosamine + 24 H+ + 24 UDP in the cytosol. isoheptadecanoyl-lipoteichoic acid synthesis (n=24), linked, N-acetylglucosamine substituted (EC 2.7.8.-), encoded by C811_RS04895. MetaNetX MNXR67457.

Subsystem: Cell wall biosynthesis